. (ModelSEED/MicrobiomeNotebooks): Glycerophospholipid metabolism
Organism: Catenibacterium mitsuokai DSM 15897
10 reactions and 2 genes.
The model file names no subsystems; reactions are grouped by the subsystem or pathway that their identifiers have in BiGG, VMH, KEGG or MetaCyc, so a group may be only a fragment of its pathway.

reaction | equation | compartment | EC | gene rule | PMID
sn-Glycero-3-phosphocholine glycerophosphohydrolase | H2O + Glycerophosphocholine -> H+ + Glycerol-3-phosphate + Choline | cytosol | 3.1.4.2, 3.1.4.46 | AMPCAI_03035 | -
sn-Glycerol-3-phosphate:NADP+ 2-oxidoreductase | NADP + Glycerol-3-phosphate <-> NADPH + H+ + Glycerone-phosphate | cytosol | 1.1.1.94 | AMPCAI_13175 | -
sn-Glycerol-3-phosphate:NAD+ 2-oxidoreductase | NAD + Glycerol-3-phosphate <-> NADH + H+ + Glycerone-phosphate | cytosol | 1.1.1.8, 1.1.1.94 | AMPCAI_13175 | -
CTP:sn-glycerol-3-phosphate cytidylyltransferase | CTP + Glycerol-3-phosphate -> PPi + CDPglycerol | cytosol | 2.7.7.39 | AMPCAI_13175 | -
Geranylgeranyl diphosphate:sn-glyceryl phosphate geranylgeranyltransferase | Glycerol-3-phosphate + Geranylgeranyl diphosphate -> sn-3-O-(Geranylgeranyl)glycerol 1-phosphate + PPi | cytosol | 2.5.1.41 | - | -
Geranylgeranyl diphosphate:sn-3-O-(geranylgeranyl)glycerol 1-phosphate geranylgeranyltransferase | Geranylgeranyl diphosphate + sn-3-O-(Geranylgeranyl)glycerol 1-phosphate -> 2,3-Bis-O-(geranylgeranyl)glycerol 1-phosphate + PPi + H+ | cytosol | 2.5.1.42 | - | -
CTP:2,3-bis-O-(geranylgeranyl)-sn-glycerol-1-phosphatecytidylyltransferase | CTP + 2,3-Bis-O-(geranylgeranyl)glycerol 1-phosphate -> PPi + CDP-2,3-bis-O-(geranylgeranyl)-sn-glycerol | cytosol | 2.7.7.67 | - | -
CDP-2,3-bis-O-(geranylgeranyl)-sn-glycerol:L-serine 2,3-bis-O-(geranylgeranyl)-sn-glycerol phosphotransferase | CDP-2,3-bis-O-(geranylgeranyl)-sn-glycerol + L-Serine -> CMP + H+ + (2S,8S,12E,16E,20E)-2-azaniumyl-13,17,21,25-tetramethyl-5-oxido-8-{[(2E,6E,10E)-3,7,11,15-tetramethylhexadeca-2,6,10,14-tetraen-1-yl]oxy}-4,6,10-trioxa-5-phosphahexacosa-12,16,20,24-tetraen-1-oate 5-oxide | cytosol | 2.7.8.38 | - | -
2,3-bis-(O-phytany)l-sn-glycerol 1-phosphate:NAD+ oxidoreductase | 8 NADH + 8 H+ + 2,3-Bis-O-(geranylgeranyl)glycerol 1-phosphate -> 8 NAD + (2S)-2,3-bis{[(3R,7R,11R)-3,7,11,15-tetramethylhexadecyl]oxy}propyl phosphate | cytosol | 1.3.1.101 | - | -
sn-Glycero-3-phosphoethanolamine glycerophosphohydrolase | H2O + Glycerophosphoethanolamine -> H+ + Glycerol-3-phosphate + Aminoethanol | cytosol | 3.1.4.2, 3.1.4.46 | AMPCAI_03035 | -